The Consensus Genome-Scale Metabolic Model of Yeast (hongzhonglu/digital_cell_course): Transport [p, m]
Organism: Saccharomyces cerevisiae S288C
5 reactions.

1. propionyl-CoA transport, mitochondrial (r_4681)
   propionyl-CoA [peroxisome] <=> propionyl-CoA [mitochondrion]
   Note: added for FA ester pathways (PR #190)

2. butyryl-CoA transport, mitochondrial (r_4682)
   butanoyl-CoA [peroxisome] <=> butanoyl-CoA [mitochondrion]
   Note: added for FA ester pathways (PR #190)

3. hexanoyl-CoA transport, mitochondrial (r_4683)
   hexanoyl-CoA [peroxisome] <=> hexanoyl-CoA [mitochondrion]
   Note: added for FA ester pathways (PR #190)

4. octanoyl-CoA transport, mitochondrial (r_4684)
   octanoyl-CoA [peroxisome] <=> octanoyl-CoA [mitochondrion]
   Note: added for FA ester pathways (PR #190)

5. decanoyl-CoA transport, mitochondrial (r_4685)
   decanoyl-CoA [peroxisome] <=> decanoyl-CoA [mitochondrion]
   Note: added for FA ester pathways (PR #190)